38284.26 (emmamglass/ProbioticsAndWomensHealth): One carbon pool by folate
Organism: Corynebacterium accolens
15 reactions and 15 genes.
The model file names no subsystems; reactions are grouped by the subsystem or pathway that their identifiers have in BiGG, VMH, KEGG or MetaCyc, so a group may be only a fragment of its pathway.
Identifiers like lpil:LIP_0154 are KEGG genes, often of other species, which seem to stand in for this genome's matching genes.

reaction | equation | compartment | EC | gene rule | PMID
rxn32228_c: 5-Formyltetrahydrofolate Cyclo-Ligase | 5-Formyltetrahydrofolate + ATP -> ADP + Phosphate + 5-10-Methenyltetrahydrofolate | cytosol | 6.3.3.2 | lpil:LIP_0154 or cfc:CFLV_04205 | -
rxn35343_c: N2-Formyl-N1-(5-phospho-D-ribosyl)glycinamide formyltransferase | N-Formyl-GAR + 2 H+ + Tetrahydrofolate <-> GAR + H2O + 5-10-Methenyltetrahydrofolate | cytosol | 2.1.2.2 | cstr:CBE89_09470 or cstr:CBE89_02490 | -
rxn35246_c: Methenyltetrahydrofolate Cyclohydrolase | H+ + 10-Formyltetrahydrofolate <-> H2O + 5-10-Methenyltetrahydrofolate | cytosol | 3.5.4.9 | car:cauri_0510 | -
rxn32777_c: Methylenetetrahydrofolate Dehydrogenase (Nadp+) | NADPH + 5-10-Methenyltetrahydrofolate <-> NADP + 5-10-Methylenetetrahydrofolate | cytosol | 1.5.1.5 | car:cauri_0510 | -
rxn35346_c: 5-Methyltetrahydrofolate:Nad+ Oxidoreductase | 5-10-Methylenetetrahydrofolate + NADH + H+ <-> 5-Methyltetrahydrofolate + NAD | cytosol | 1.5.1.20 | ccj:UL81_00150 or bbar:RHAL1_02630 | -
rxn31870_c: 5,10-methylenetetrahydrofolate reductase (FADH)-(NADP) | NADPH + H+ + 5-10-Methylenetetrahydrofolate <-> NADP + 5-Methyltetrahydrofolate | cytosol | 1.5.1.20 | ccj:UL81_00150 or bbar:RHAL1_02630 | -
rxn24149_c: RXN-6321 | H+ + 5-Formyltetrahydrofolate -> H2O + 5-10-Methenyltetrahydrofolate | cytosol | 2.1.2.10 | age:AA314_08926 or ccj:UL81_08020 | -
rxn30128_c: 10-Formyltetrahydrofolate:L-methionyl-tRNA N-formyltransferase | 10-Formyltetrahydrofolate + L-Methionyl-tRNA <-> N-Formylmethionyl-tRNA + H+ + Tetrahydrofolate | cytosol | 2.1.2.9 | exm:U719_10860 or ccj:UL81_06355 or thef:E1B22_08265 or blut:EW640_11040 | -
rxn12649_c: 5,6,7,8-Tetrahydrofolate:Nadp+ Oxidoreductase | Folate + 2 NADPH + 2 H+ <-> 2 NADP + Tetrahydrofolate | cytosol | 1.5.1.3 | ccj:UL81_03665 | -
rxn30104_c: 5,6,7,8-tetrahydrofolate:NADP+ oxidoreductase | NADP + Tetrahydrofolate <-> NADPH + H+ + Dihydrofolate | cytosol | 1.5.1.3 | ccj:UL81_03665 | -
rxn01601_c: Dihydrofolate:NAD+ oxidoreductase | NAD + Dihydrofolate <-> NADH + H+ + Folate | cytosol | 1.5.1.3 | ccj:UL81_03665 | -
rxn14120_c: 5,6,7,8-Tetrahydrofolate:NAD+ oxidoreductase | 2 NAD + Tetrahydrofolate <-> 2 NADH + 2 H+ + Folate | cytosol | 1.5.1.3 | ccj:UL81_03665 | -
rxn01602_c: Dihydrofolate:NADP+ oxidoreductase | NADP + Dihydrofolate <-> NADPH + H+ + Folate | cytosol | 1.5.1.3 | ccj:UL81_03665 | -
rxn32434_c: 5,6,7,8-Tetrahydrofolate:NAD+ oxidoreductase | NADH + H+ + Dihydrofolate <-> NAD + Tetrahydrofolate | cytosol | 1.5.1.3 | ccj:UL81_03665 | -
rxn31923_c: Formate--Tetrahydrofolate Ligase | ATP + Formate + Tetrahydrofolate <-> ADP + Phosphate + 10-Formyltetrahydrofolate | cytosol | 6.3.4.3 | ccj:UL81_06025 | -

Genes: lpil:LIP_0154, cfc:CFLV_04205, ccj:UL81_00150, bbar:RHAL1_02630, exm:U719_10860, ccj:UL81_06355, thef:E1B22_08265, blut:EW640_11040, cstr:CBE89_09470, cstr:CBE89_02490, age:AA314_08926, ccj:UL81_08020, car:cauri_0510, ccj:UL81_03665, ccj:UL81_06025